blankName (saracardoso/Metabolic_Models): genome-scale metabolic model of Homo sapiens
File KUL21_KUL21-N_Regulatory CD4 Tcells.xml.gz in the GitHub repository saracardoso/Metabolic_Models.

The model has 11894 reactions, 7131 metabolites and 3052 genes. Metabolites by compartment: cytosol 2708, extracellular 1599, mitochondria 817, endoplasmic reticulum 783, peroxisome 422, lysosome 395, Golgi apparatus 286, nucleus 120, inner mitochondria 1.

Subsystems (reactions, genes):
- Transport reactions: 4034, 586
- Exchange/demand reactions: 1497, 0
- Drug metabolism: 572, 55
- Fatty acid oxidation: 455, 65
- Peptide metabolism: 242, 0
- Bile acid biosynthesis: 230, 97
- Formation and hydrolysis of cholesterol esters: 173, 4
- Leukotriene metabolism: 169, 205
- Carnitine shuttle (endoplasmic reticular): 131, 7
- Xenobiotics metabolism: 122, 98
- Sphingolipid metabolism: 120, 134
- Nucleotide metabolism: 118, 159
- Arachidonic acid metabolism: 118, 107
- Carnitine shuttle (mitochondrial): 112, 8
- Phenylalanine, tyrosine and tryptophan biosynthesis: 106, 109
- Purine metabolism: 104, 138
- Glycerophospholipid metabolism: 94, 109
- Inositol phosphate metabolism: 87, 108
- N-glycan metabolism: 84, 69
- Keratan sulfate degradation: 76, 13
- Omega-3 fatty acid metabolism: 75, 53
- Glycerolipid metabolism: 74, 66
- Pyrimidine metabolism: 73, 75
- Steroid metabolism: 73, 92
- Fatty acid activation (cytosolic): 67, 17
- Arginine and proline metabolism: 65, 53
- Glycine, serine and threonine metabolism: 63, 50
- Retinol metabolism: 63, 99
- Fatty acid biosynthesis: 62, 22
- Acyl-CoA hydrolysis: 62, 8
- Estrogen metabolism: 62, 71
- Folate metabolism: 62, 18
- Prostaglandin biosynthesis: 61, 39
- Beta oxidation of even-chain fatty acids (mitochondrial): 59, 13
- Keratan sulfate biosynthesis: 59, 22
- Cholesterol metabolism: 57, 31
- Carnitine shuttle (cytosolic): 56, 3
- Fatty acid activation (endoplasmic reticular): 55, 11
- Tyrosine metabolism: 53, 40
- Miscellaneous: 53, 68
- Valine, leucine, and isoleucine metabolism: 52, 48
- Beta oxidation of even-chain fatty acids (peroxisomal): 50, 9
- Blood group biosynthesis: 49, 16
- Tricarboxylic acid cycle and glyoxylate/dicarboxylate metabolism: 47, 53
- Chondroitin / heparan sulfate biosynthesis: 45, 44
- Vitamin E metabolism: 45, 55
- Chondroitin sulfate degradation: 44, 17
- Glycolysis / Gluconeogenesis: 40, 81
- Cysteine and methionine metabolism: 40, 39
- Glycosphingolipid biosynthesis-lacto and neolacto series: 40, 25
- Omega-6 fatty acid metabolism: 39, 38
- Starch and sucrose metabolism: 38, 31
- Beta oxidation of unsaturated fatty acids (n-9) (peroxisomal): 38, 9
- Beta oxidation of odd-chain fatty acids (mitochondrial): 38, 12
- Alanine, aspartate and glutamate metabolism: 37, 37
- Lysine metabolism: 37, 46
- Protein degradation: 35, 21
- Pyruvate metabolism: 33, 47
- Bile acid recycling: 33, 16
- Amino sugar and nucleotide sugar metabolism: 32, 31
- Fatty acid biosynthesis (unsaturated): 32, 15
- Glycosphingolipid biosynthesis-ganglio series: 32, 24
- Nicotinate and nicotinamide metabolism: 32, 48
- Fatty acid biosynthesis (even-chain): 30, 6
- Eicosanoid metabolism: 30, 32
- Heparan sulfate degradation: 30, 13
- Pentose phosphate pathway: 29, 29
- Fatty acid biosynthesis (odd-chain): 29, 1
- Linoleate metabolism: 29, 61
- Androgen metabolism: 29, 23
- Glycosylphosphatidylinositol (GPI)-anchor biosynthesis: 29, 25
- Vitamin D metabolism: 28, 10
- Cholesterol biosynthesis 1 (Bloch pathway): 27, 21
- Biopterin metabolism: 27, 12
- Pool reactions: 25, 19
- Protein assembly: 24, 13
- Beta oxidation of poly-unsaturated fatty acids (mitochondrial): 22, 11
- Galactose metabolism: 21, 29
- Propanoate metabolism: 21, 45
- Acylglycerides metabolism: 21, 39
- Beta oxidation of phytanic acid (peroxisomal): 21, 24
- Beta oxidation of unsaturated fatty acids (n-9) (mitochondrial): 21, 14
- Glycosphingolipid metabolism: 21, 78
- Isolated: 21, 474
- Aminoacyl-tRNA biosynthesis: 20, 20
- Fatty acid elongation (even-chain): 20, 15
- O-glycan metabolism: 19, 33
- Beta oxidation of di-unsaturated fatty acids (n-6) (peroxisomal): 19, 11
- Beta oxidation of di-unsaturated fatty acids (n-6) (mitochondrial): 19, 16
- Pantothenate and CoA biosynthesis: 19, 15
- Porphyrin metabolism: 18, 18
- Fructose and mannose metabolism: 17, 27
- Glutathione metabolism: 17, 33
- Beta oxidation of unsaturated fatty acids (n-7) (mitochondrial): 17, 14
- Cholesterol biosynthesis 3 (Kandustch-Russell pathway): 16, 9
- Pentose and glucuronate interconversions: 15, 13
- Histidine metabolism: 15, 45
- Tryptophan metabolism: 14, 19
- Biotin metabolism: 14, 4
- Beta-alanine metabolism: 13, 19
- Beta oxidation of branched-chain fatty acids (mitochondrial): 13, 10
- Serotonin and melatonin biosynthesis: 13, 29
- Metabolism of other amino acids: 12, 9
- Fatty acid elongation (odd-chain): 12, 15
- Fatty acid desaturation (even-chain): 12, 6
- Dietary fiber binding: 12, 0
- Glucocorticoid biosynthesis: 11, 8
- Ascorbate and aldarate metabolism: 11, 8
- Vitamin B6 metabolism: 11, 8
- Oxidative phosphorylation: 10, 100
- ROS detoxification: 10, 4
- Terpenoid backbone biosynthesis: 10, 8
- Glycosphingolipid biosynthesis-globo series: 10, 13
- Ubiquinone synthesis: 10, 3
- Artificial reactions: 9, 0
- Protein modification: 8, 205
- Sulfur metabolism: 8, 7
- C5-branched dibasic acid metabolism: 8, 3
- Carnitine shuttle (peroxisomal): 8, 7
- Beta oxidation of unsaturated fatty acids (n-7) (peroxisomal): 8, 9
- Ether lipid metabolism: 8, 40
- Phosphatidylinositol phosphate metabolism: 8, 9
- Butanoate metabolism: 7, 18
- Riboflavin metabolism: 6, 13
- Thiamine metabolism: 6, 3
- Vitamin A metabolism: 6, 7
- Phenylalanine metabolism: 6, 3
- Cholesterol biosynthesis 2: 4, 3
- Heme synthesis: 4, 2
- Vitamin B12 metabolism: 3, 2
- Heme degradation: 3, 3
- CoA synthesis: 3, 1
- Fatty acid desaturation (odd-chain): 2, 2
- Urea cycle: 2, 1
- Hippurate metabolism: 2, 0
- Lipoic acid metabolism: 1, 1
- Beta oxidation of odd-chain fatty acids (peroxisomal): 1, 0
- Vitamin C metabolism: 1, 0
- Vitamin B2 metabolism: 1, 1
- CoA catabolism: 1, 0

Biomass reaction Protein pool for biomass reaction: 0.0721 glycyl-tRNA(gly) + 0.0801 L-alanyl-tRNA(ala) + 0.0512 L-arginyl-tRNA(arg) + 0.0375 L-asparaginyl-tRNA(asn) + 0.0556 L-aspartyl-tRNA(asp) + 0.0183 L-cysteinyl-tRNA(cys) + 0.0428 L-glutaminyl-tRNA(gln) + 0.0783 L-glutamyl-tRNA(glu) + 0.0228 L-histidyl-tRNA(his) + 0.0442 L-isoleucyl-tRNA(ile) + 0.0911 L-leucyl-tRNA(leu) + 0.0719 L-lysyl-tRNA(lys) + 0.0222 L-methionyl-tRNA(met) + 0.0368 L-phenylalanyl-tRNA(phe) + 0.051 L-prolyl-tRNA(pro) + 0.0661 L-seryl-tRNA(ser) + 0.0535 L-threonyl-tRNA(thr) + 0.0098 L-tryptophanyl-tRNA(trp) + 0.0281 L-tyrosyl-tRNA(tyr) + 0.0667 L-valyl-tRNA(val) => 0.0801 tRNA(ala) + 0.0512 tRNA(arg) + 0.0375 tRNA(asn) + 0.0556 tRNA(asp) + 0.0183 tRNA(cys) + 0.0428 tRNA(gln) + 0.0783 tRNA(glu) + 0.0721 tRNA(gly) + 0.0228 tRNA(his) + 0.0442 tRNA(ile) + 0.0911 tRNA(leu) + 0.0719 tRNA(lys) + 0.0222 tRNA(met) + 0.0368 tRNA(phe) + 0.051 tRNA(pro) + 0.0661 tRNA(ser) + 0.0535 tRNA(thr) + 0.0098 tRNA(trp) + 0.0281 tRNA(tyr) + 0.0667 tRNA(val) + protein pool biomass

Biomass reaction Lipid pool for biomass reaction: 0.1155 cholesterol + 0.0115 cholesterol-ester pool + 0.0205 CL pool + 0.5029 PC-LD pool + 0.1905 PE-LD pool + 0.0692 PI pool + 0.019 PS-LD pool + 0.0613 SM pool + 0.0096 PG-CL pool => lipid pool biomass